853.0 (lanl/friendlyNets): Alanine, aspartate and glutamate metabolism
Organism: Faecalibacterium prausnitzii
12 reactions and 19 genes.
The model file names no subsystems; reactions are grouped by the subsystem or pathway that their identifiers have in BiGG, VMH, KEGG or MetaCyc, so a group may be only a fragment of its pathway.

1. Carbon-dioxide:ammonia ligase (ADP-forming,carbamate-phosphorylating), EC 6.3.4.16, 6.3.4.16-
   H2O + 2 ATP + CO2 + NH3 → Carbamoylphosphate + 2 ADP + Phosphate + 3 H+  (cytosol)
   Genes: UYJ01319.1

2. L-aspartate:L-glutamine amido-ligase (AMP-forming), EC 6.3.5.4
   L-Glutamine + H2O + ATP + L-Aspartate → L-Asparagine + PPi + AMP + L-Glutamate + 2 H+  (cytosol)
   Genes: UYJ02398.1

3. L-glutamine:D-fructose-6-phosphate isomerase (deaminating), EC 2.6.1.16
   L-Glutamine + D-fructose-6-phosphate ⇌ L-Glutamate + D-Glucosamine phosphate  (cytosol)
   Genes: UYJ01183.1

4. L-Glutamate:ammonia ligase (ADP-forming), EC 6.3.1.2
   ATP + NH3 + L-Glutamate → ADP + Phosphate + L-Glutamine + H+  (cytosol)
   Genes: UYJ01321.1 or UYJ01322.1

5. L-Glutamine amidohydrolase, EC 3.5.1.2, 3.5.1.38, 6.3.5.4
   H2O + L-Glutamine → NH3 + L-Glutamate  (cytosol)
   Genes: UYJ00815.1 or UYJ00814.1 or UYJ01147.1

6. L-Glutamate:NADP+ oxidoreductase (deaminating), EC 1.4.1.3, 1.4.1.4
   H2O + NADP + L-Glutamate ⇌ NADPH + NH3 + 2-Oxoglutarate + H+  (cytosol)
   Genes: UYJ02597.1 or UYJ01934.1

7. L-Aspartate:2-oxoglutarate aminotransferase, EC 2.6.1.1
   2-Oxoglutarate + L-Aspartate ⇌ L-Glutamate + Oxaloacetate  (cytosol)
   Genes: UYJ00652.1 or UYJ00571.1 or UYJ00652.1 or UYJ01347.1

8. L-Glutamate:NADP+ oxidoreductase (transaminating), EC 1.4.1.13
   NADP + 2 L-Glutamate ⇌ NADPH + 2-Oxoglutarate + L-Glutamine + H+  (cytosol)
   Genes: UYJ02597.1

9. L-Asparagine amidohydrolase, EC 3.5.1.1, 3.5.1.38
   H2O + L-Asparagine → NH3 + L-Aspartate  (cytosol)
   Genes: UYJ00342.1 or UYJ01490.1

10. L-Aspartate:ammonia ligase (AMP-forming), EC 6.3.1.1, 6.3.5.4
   ATP + NH3 + L-Aspartate → PPi + AMP + 2 H+ + L-Asparagine  (cytosol)
   Genes: UYJ00790.1

11. L-Citrulline:L-aspartate ligase (AMP-forming), EC 6.3.4.5
   Citrulline + ATP + L-Aspartate → PPi + AMP + 2 H+ + L-Argininosuccinate  (cytosol)
   Genes: UYJ00490.1 or UYJ00390.1

12. 2-(Nomega-L-arginino)succinate arginine-lyase (fumarate-forming), EC 4.3.2.1
   L-Argininosuccinate ⇌ L-Arginine + Fumarate  (cytosol)
   Genes: UYJ00389.1